Path2Models BMID000000140654: Ubiquinone and other terpenoid-quinone biosynthesis
Organism: Methylobacterium extorquens (strain DSM 5838 / DM4)
24 reactions and 16 genes.
The model assigns no subsystems; reactions are grouped by the KEGG pathway of their KEGG reaction, so a group may be only a fragment of its pathway. Arrows are two-way because the pipeline did not curate directions.

reaction | equation | compartment | EC | gene rule | PMID
S-adenosyl-L-methionine:3-(all-trans-octaprenyl)benzene-1,2-diol 2-O-methyltransferase | H(+) + 2-methoxy-6-(all-trans-octaprenyl)phenol + S-adenosyl-L-homocysteine ⇌ S-adenosyl-L-methionine + 3-(all-trans-octaprenyl)benzene-1,2-diol | intracellular | 2.1.1.222, 2.1.1.64 | ubiG [METDI1105] or MetaCyc_GJA1_1066_MONOMER | -
R04987 | 3-(all-trans-octaprenyl)benzene-1,2-diol + H2O + NADP(+) ⇌ H(+) + 2-octaprenylphenol + dioxygen + NADPH | intracellular | 1.14.13.- | METD_RS06430 [METDI1495] or ubiB [METDI4920] or MetaCyc_GJA1_4832_MONOMER | -
3-octaprenyl-4-hydroxybenzoate carboxy-lyase | H(+) + 4-hydroxy-3-octaprenylbenzoate ⇌ CO(2) + 2-octaprenylphenol | intracellular | 4.1.1.- | - | -
4-Hydroxyphenylpyruvate:oxygen oxidoreductase (hydroxylating,decarboxylating) | CO(2) + homogentisate ⇌ 3-(4-hydroxyphenyl)pyruvate + dioxygen | intracellular | 1.13.11.27 | - | -
L-tyrosine:2-oxoglutarate aminotransferase | 2-oxoglutarate + L-tyrosine zwitterion ⇌ 3-(4-hydroxyphenyl)pyruvate + L-glutamate | intracellular | 2.6.1.1, 2.6.1.5, 2.6.1.57, 2.6.1.9 | METD_RS12555 [METDI2836] or hisC [METDI2258] | -
2-polyprenylphenol,NADPH:oxygen oxidoreductase (6-hydroxylating) | H2O + NADP(+) + 2-Polyprenyl-6-hydroxyphenol ⇌ H(+) + dioxygen + 2-Polyprenylphenol + NADPH | intracellular | - | METD_RS06430 [METDI1495] or ubiB [METDI4920] | -
R08773 | H2O + 2-Polyprenyl-6-methoxy-1,4-benzoquinone ⇌ dioxygen + 2-Polyprenyl-6-methoxyphenol | intracellular | 1.14.13.- | METD_RS12645 [METDI2854] or METD_RS22200 [METDI4888] | -
S-adenosyl-L-methionine:3-polyprenylcatechol 1-O-methyltransferase | H(+) + S-adenosyl-L-homocysteine + 2-Polyprenyl-6-methoxyphenol ⇌ S-adenosyl-L-methionine + 2-Polyprenyl-6-hydroxyphenol | intracellular | 2.1.1.222 | ubiG [METDI1105] | -
R08781 | S-adenosyl-L-homocysteine + Ubiquinone ⇌ S-adenosyl-L-methionine + 2-Polyprenyl-3-methyl-5-hydroxy-6-methoxy-1,4-benzoquinone | intracellular | 2.1.1.114, 2.1.1.64 | ubiG [METDI1105] | -
R05614 | H(+) + S-adenosyl-L-homocysteine + Ubiquinone-8 ⇌ S-adenosyl-L-methionine + 5-hydroxy-6-methoxy-3-methyl-2-octaprenyl-1,4-benzoquinone | intracellular | 2.1.1.64 | ubiG [METDI1105] | -
R06859 | H(+) + Phylloquinone + S-adenosyl-L-homocysteine ⇌ S-adenosyl-L-methionine + demethylphylloquinone | intracellular | 2.1.1.163 | ubiE [METDI4921] | -
S-adenosyl-L-methione:demethylmenaquinone methyltransferase | H(+) + S-adenosyl-L-homocysteine + Menaquinone ⇌ S-adenosyl-L-methionine + 2-Demethylmenaquinone | intracellular | 2.1.1.163 | ubiE [METDI4921] | -
R08774 | S-adenosyl-L-homocysteine + 2-Polyprenyl-3-methyl-6-methoxy-1,4-benzoquinone ⇌ S-adenosyl-L-methionine + 2-Polyprenyl-6-methoxy-1,4-benzoquinone | intracellular | 2.1.1.201 | ubiE [METDI4921] | -
methyltransferase | H(+) + S-adenosyl-L-homocysteine + 2-Octaprenyl-3-methyl-6-methoxy-1,4-benzoquinone ⇌ S-adenosyl-L-methionine + 6-methoxy-2-octaprenyl-1,4-benzoquinone | intracellular | 2.1.1.163, 2.1.1.201 | ubiE [METDI4921] | -
R04989 | 2-methoxy-6-(all-trans-octaprenyl)phenol + dioxygen + NADPH ⇌ 6-methoxy-2-octaprenyl-1,4-benzoquinone + H2O + NADP(+) | intracellular | 1.14.13.- | METD_RS12645 [METDI2854] or METD_RS22200 [METDI4888] | -
2-succinyl-5-enolpyruvyl-6-hydroxy-3-cyclohexene-1-carboxylate synthase | H(+) + 2-oxoglutarate + isochorismate(2-) ⇌ CO(2) + 2-succinyl-5-enolpyruvyl-6-hydroxy-3-cyclohexene-1-carboxylate | intracellular | 2.2.1.9 | - | -
2-succinyl-6-hydroxy-2,4-cyclohexadiene-1-carboxylate synthase | (1R,6R)-2-(3-carboxylatopropanoyl)-6-hydroxycyclohexa-2,4-diene-1-carboxylate + pyruvate ⇌ 2-succinyl-5-enolpyruvyl-6-hydroxy-3-cyclohexene-1-carboxylate | intracellular | 4.2.99.20 | - | -
chorismate hydroxymutase | chorismate(2-) ⇌ isochorismate(2-) | intracellular | 5.4.4.2, 5.4.99.6 | - | -
1,4-dihydroxy-2-naphthoyl-CoA hydrolase | H2O + 1,4-dihydroxy-2-naphthoyl-CoA(4-) ⇌ H(+) + CoA + 1,4-dihydroxy-2-naphthoate | intracellular | 3.1.2.28 | - | -
4-(2-carboxyphenyl)-4-oxobutanoyl-CoA dehydratase (cyclizing) | H2O + 1,4-dihydroxy-2-naphthoyl-CoA(4-) ⇌ H(+) + 4-(2'-carboxyphenyl)-4-oxobutyryl-CoA | intracellular | 4.1.3.36 | - | -
O-Succinylbenzoate:CoA ligase (AMP-forming) | diphosphate(3-) + AMP + 4-(2'-carboxyphenyl)-4-oxobutyryl-CoA ⇌ CoA + 2-succinatobenzoate + ATP | intracellular | 6.2.1.26 | MetaCyc_GJA1_2335_MONOMER or MetaCyc_GJA1_4641_MONOMER or MetaCyc_GJA1_5553_MONOMER or MetaCyc_GJA1_5566_MONOMER | -
(1R,6R)-6-hydroxy-2-succinylcyclohexa-2,4-diene-1-carboxylate hydrolyase (2-succinylbenzoate-forming) | 2-succinatobenzoate + H2O ⇌ (1R,6R)-2-(3-carboxylatopropanoyl)-6-hydroxycyclohexa-2,4-diene-1-carboxylate | intracellular | 4.2.1.113 | - | -
Polyisopentenylpyrolinate:4-hydroxybenzoate nonaprenyltransferase | H(+) + diphosphate(3-) + 4-Hydroxy-3-polyprenylbenzoate ⇌ 4-hydroxybenzoate + all-trans-Polyprenyl diphosphate | intracellular | 2.5.1.-, 2.5.1.39 | ubiA [METDI1039] | -
all-trans-octaprenyl-diphosphate:4-hydroxybenzoate 3-octaprenyltransferase | 4-hydroxybenzoate + all-trans-Octaprenyl diphosphate ⇌ diphosphate(3-) + 4-hydroxy-3-octaprenylbenzoate | intracellular | 2.5.1.-, 2.5.1.39 | ubiA [METDI1039] or MetaCyc_GJA1_3873_MONOMER | -

Genes: ubiG, MetaCyc_GJA1_1066_MONOMER, METD_RS06430, ubiB, MetaCyc_GJA1_4832_MONOMER, ubiA, MetaCyc_GJA1_3873_MONOMER, ubiE, METD_RS12645, METD_RS22200, METD_RS12555, hisC, MetaCyc_GJA1_2335_MONOMER, MetaCyc_GJA1_4641_MONOMER, MetaCyc_GJA1_5553_MONOMER, MetaCyc_GJA1_5566_MONOMER